Reactions with no subsystem in Lentilactobacillus parabuchneri (part 2 of 2)
Subsystem of Lactobacillus parabuchneri strain FAM23163 (Tjmoutinho/Lactobacillus), a genome-scale metabolic model of Lentilactobacillus parabuchneri. It holds 288 reactions and 217 genes.

- ITP + D-fructose-6-phosphate ⇌ H+ + IDP + D-fructose-1,6-bisphosphate in the cytosol. ITP:D-fructose-6-phosphate 1-phosphotransferase (EC 2.7.1.11), encoded by 152331_._29_._peg_._1504 or 152331_._29_._peg_._1910.
- UTP + D-fructose-6-phosphate ⇌ UDP + H+ + D-fructose-1,6-bisphosphate in the cytosol. UTP:D-fructose-6-phosphate 1-phosphotransferase (EC 2.7.1.11), encoded by 152331_._29_._peg_._1504 or 152331_._29_._peg_._1910.
- ADP + D-fructose-6-phosphate ⇌ AMP + 2 H+ + D-fructose-1,6-bisphosphate in the cytosol. ADP:D-fructose-6-phosphate 1-phosphotransferase (EC 2.7.1.146), encoded by 152331_._29_._peg_._49 or 152331_._29_._peg_._772 or 152331_._29_._peg_._778.
- CTP + D-fructose-6-phosphate ⇌ H+ + CDP + D-fructose-1,6-bisphosphate in the cytosol. CTP:D-fructose-6-phosphate 1-phosphotransferase (EC 2.7.1.11), encoded by 152331_._29_._peg_._1504 or 152331_._29_._peg_._1910.
- D-glucose-6-phosphate ⇌ D-fructose-6-phosphate in the cytosol. D-glucose-6-phosphate aldose-ketose-isomerase (EC 5.3.1.9), encoded by 152331_._29_._peg_._988.
- H2O + Maltoheptaose ⇌ D-Glucose + Maltohexaose in the cytosol. Maltodextrin glucosidase (maltoheptaose), encoded by 152331_._29_._peg_._1415.
- H2O + alpha-Methyl-D-glucoside ⇌ D-Glucose + Methanol in the cytosol. beta-glucosidase (methyl-alpha-D-glucoside) (EC 3.2.1.21), encoded by 152331_._29_._peg_._898.
- H2O + beta-Methylglucoside ⇌ D-Glucose + Methanol in the cytosol. beta-glucosidase (EC 3.2.1.21), encoded by 152331_._29_._peg_._898.
- H2O + GA1 ⇌ Galactose + GA2 in the cytosol. Gal-beta1->3GalNAc-beta1->4Gal-beta1->4Glc-beta1->1'Cer galactohydrolase (EC 3.2.1.23), encoded by 152331_._29_._peg_._2419.
- H2O + GM2 ⇌ Neu5Ac + GA2 in the cytosol. rxn06752 (EC 3.2.1.18), encoded by 152331_._29_._peg_._898.
- Neu5Ac + LacCer ⇌ H2O + GM3 in the cytosol. rxn06394 (EC 3.2.1.18), encoded by 152331_._29_._peg_._898.
- H2O + GT1b ⇌ Neu5Ac + GD1b in the cytosol. rxn03467 (EC 3.2.1.18), encoded by 152331_._29_._peg_._898.
- Neu5Ac + GM1 ⇌ H2O + GD1a in the cytosol. rxn06760 (EC 3.2.1.18), encoded by 152331_._29_._peg_._898.
- CMP-N-acetylneuraminate + GD1a ⇌ CMP + H+ + GT1b in the cytosol. rxn03185 (EC 2.4.99.8), encoded by 152331_._29_._peg_._2019.
- CMP-N-acetylneuraminate + GM1 ⇌ CMP + H+ + GD1b in the cytosol. rxn06759 (EC 2.4.99.8), encoded by 152331_._29_._peg_._2019.
- ATP + Nucleoside phosphate ⇌ ADP + NDP in the cytosol. ATP:nucleoside-phosphate phosphotransferase (EC 2.7.4.4), encoded by 152331_._29_._peg_._2024.
- ATP + 1,2-Diacyl-sn-glycerol ditetradec-7-enoyl ⇌ ADP + 1,2-ditetradec-7-enoyl-sn-glycerol 3-phosphate in the cytosol. diacylglycerol kinase (n-C14:1) (EC 2.7.1.107), encoded by 152331_._29_._peg_._2147.
- CTP + 1,2-ditetradec-7-enoyl-sn-glycerol 3-phosphate ⇌ PPi + H+ + CDP-1,2-ditetradec-7-enoylglycerol in the cytosol. CDP-diacylglycerol synthetase (n-C14:1) (EC 2.7.7.41), encoded by 152331_._29_._peg_._2187.
- NAD + (R)-Mandelate ⇌ NADH + H+ + Benzoylformate in the cytosol. rxn02687 (EC 1.1.1.379, 1.2.1.-), encoded by 152331_._29_._peg_._1252.
- ATP + Volemulose ⇌ ADP + Sedoheptulose 1-phosphate in the cytosol. ATP:sedoheptulose 1-phosphotransferase (EC 2.7.1.3), encoded by 152331_._29_._peg_._1430.
- NADH + 2 H+ + Riboflavin ⇌ NAD + Reduced riboflavin in the cytosol. reduced-riboflavin:NAD+ oxidoreductase (EC 1.5.1.30, 1.5.1.41), encoded by 152331_._29_._peg_._2016.
- H+ + ALCTT → CO2 + ACTN in the cytosol. 2-Acetolactate carboxy-lyase (EC 4.1.1.5), encoded by 152331_._29_._peg_._656 or 152331_._29_._peg_._818.
- NAD + TTP ⇌ NADP + H+ + dTDP in the cytosol. NAD kinase (dTTP) (EC 2.7.1.23), encoded by 152331_._29_._peg_._100.
- H2O + gly-pro-L → Glycine + L-Proline in the cytosol. methionyl aminopeptidase, encoded by 152331_._29_._peg_._1211.
- L-Lactate + Ubiquinone-8 → Pyruvate + Ubiquinol-8 in the cytosol. lactate oxidation (EC 1.1.2.3), encoded by 152331_._29_._peg_._1675 or 152331_._29_._peg_._541 or 152331_._29_._peg_._544.
- TPP + ALCTT ⇌ Pyruvate + 2-Hydroxyethyl-ThPP in the cytosol. 2-Acetolactate pyruvate-lyase (carboxylating) (EC 2.2.1.6), encoded by 152331_._29_._peg_._817.
- Citramalyl-CoA ⇌ H2O + Itaconyl-CoA in the cytosol. Citramalyl-CoA hydro-lyase (EC 4.2.1.56), encoded by 152331_._29_._peg_._759.
- ATP + 1,2-Diisopentadecanoyl-sn-glycerol ⇌ ADP + 1,2-diisopentadecanoyl-sn-glycerol 3-phosphate in the cytosol. isopentadecanoyl-Diacylglycerol kinase (EC 2.7.1.107), encoded by 152331_._29_._peg_._2147.
- CTP + 1,2-diisopentadecanoyl-sn-glycerol 3-phosphate ⇌ PPi + H+ + CDP-1,2-diisopentadecanoylglycerol in the cytosol. isopentadecanoyl-phosphatidate cytidylyltransferase (EC 2.7.7.41), encoded by 152331_._29_._peg_._2187.
- H2O + H+ + Biuret ⇌ CO2 + NH3 + Urea in the cytosol. Biuret amidohydrolase (EC 3.5.1.84), encoded by 152331_._29_._peg_._42.
- D-Ribose ⇌ D-Ribulose in the cytosol. D-ribose aldose-ketose-isomerase (EC 5.3.1.20), encoded by 152331_._29_._peg_._1019.
- ATP + 1,2-Diacyl-sn-glycerol dioctadec-11-enoyl ⇌ ADP + 1,2-dioctadec-11-enoyl-sn-glycerol 3-phosphate in the cytosol. diacylglycerol kinase (n-C18:1) (EC 2.7.1.107), encoded by 152331_._29_._peg_._2147.
- CTP + 1,2-dioctadec-11-enoyl-sn-glycerol 3-phosphate ⇌ PPi + H+ + CDP-1,2-dioctadec-11-enoylglycerol in the cytosol. CDP-diacylglycerol synthetase (n-C18:1) (EC 2.7.7.41), encoded by 152331_._29_._peg_._2187.
- ATP + 1,2-Diacyl-sn-glycerol dihexadecanoyl ⇌ ADP + 1,2-dihexadecanoyl-sn-glycerol 3-phosphate in the cytosol. diacylglycerol kinase (n-C16:0) (EC 2.7.1.107), encoded by 152331_._29_._peg_._2147.
- CTP + 1,2-dihexadecanoyl-sn-glycerol 3-phosphate ⇌ PPi + H+ + CDP-1,2-dihexadecanoylglycerol in the cytosol. CDP-diacylglycerol synthetase (n-C16:0) (EC 2.7.7.41), encoded by 152331_._29_._peg_._2187.
- NADH + H+ + 14-methyl-trans-pentadec-2-enoyl-ACP → NAD + 14-methyl-pentadecanoyl-ACP in the cytosol. 14-methyl-trans-pentadec-2-enoyl-ACP:NAD+ oxidoreductase (A-specific) (EC 1.3.1.0), encoded by 152331_._29_._peg_._1582.
- ATP + NH3 + Undecaprenyl-diphospho-N-acetylmuramoyl-(N-acetylglucosamine)-L-alanyl-D-glutamyl-L-lysyl-D-alanyl-D-alanine → ADP + Phosphate + H+ + Undecaprenyl-diphospho-N-acetylmuramoyl-(N-acetylglucosamine)-L-alanyl-D-glutaminyl-L-lysyl-D-alanyl-D-alanine in the cytosol. Undecaprenyl-diphospho-N-acetylmuramoyl-(N-acetylglucosamine)- (EC 6.3.1.2), encoded by 152331_._29_._peg_._2003.
- NADH + H+ + 10-methyl-trans-undec-2-enoyl-ACP → NAD + 10-methyl-undecanoyl-ACP in the cytosol. 10-methyl-trans-undec-2-enoyl-ACP:NAD+ oxidoreductase (A-specific) (EC 1.3.1.0), encoded by 152331_._29_._peg_._1582.
- Malonyl-acyl-carrierprotein- + 10-methyl-undecanoyl-ACP → CO2 + ACP + 12-methyl-3-oxo-tridecanoyl-ACP in the cytosol. 10-methyl-undecanoyl-ACP:malonyl-[acyl-carrier-protein] C-acyltransferase (decarboxylating) (EC 2.3.1.0), encoded by 152331_._29_._peg_._1572 and 152331_._29_._peg_._1576.
- NADH + H+ + 6-methyl-trans-hept-2-enoyl-ACP → NAD + 6-methyl-heptanoyl-ACP in the cytosol. 6-methyl-trans-hept-2-enoyl-ACP:NAD+ oxidoreductase (A-specific) (EC 1.3.1.0), encoded by 152331_._29_._peg_._1582.
- Malonyl-acyl-carrierprotein- + 6-methyl-heptanoyl-ACP → CO2 + ACP + 8-methyl-3-oxo-nonanoyl-ACP in the cytosol. 6-methyl-heptanoyl-ACP:malonyl-[acyl-carrier-protein] C-acyltransferase (decarboxylating) (EC 2.3.1.0), encoded by 152331_._29_._peg_._1572 and 152331_._29_._peg_._1576.
- H+ + dATP + GMP ⇌ GDP + dADP in the cytosol. guanylate kinase (GMP:dATP), encoded by 152331_._29_._peg_._2024.
- NAD + 5beta-Cholestane-3alpha,7alpha,26-triol ⇌ NADH + H+ + 3alpha,7alpha-Dihydroxy-5beta-cholestan-26-al in the cytosol. rxn03282 (EC 1.1.1.1), encoded by 152331_._29_._peg_._1077 or 152331_._29_._peg_._1450 or 152331_._29_._peg_._1847 or 152331_._29_._peg_._1976 or 152331_._29_._peg_._2352.
- H2O + Brachiose → 2 D-Glucose in the cytosol. Isomaltose 6-alpha-D-glucanohydrolase (EC 3.2.1.10), encoded by 152331_._29_._peg_._1415.
- → RNA transcription in the cytosol. RNA transcription, encoded by 152331_._29_._peg_._1508 and 152331_._29_._peg_._1509 and 152331_._29_._peg_._1539 and 152331_._29_._peg_._2041 and 152331_._29_._peg_._2141 and 152331_._29_._peg_._2182 and 152331_._29_._peg_._841 and 152331_._29_._peg_._842 and 152331_._29_._peg_._865.
- H2O + N-Methylhexanamide ⇌ Methanamine + Hexanoate in the cytosol. N-Methylhexanamide amidohydrolase (EC 3.5.1.39), encoded by 152331_._29_._peg_._2250.
- alpha-D-Hexose 1-phosphate ⇌ alpha-D-Hexose 6-phosphate in the cytosol. alpha-D-Hexose 1-phosphate 1,6-phosphomutase (EC 5.4.2.2), encoded by 152331_._29_._peg_._1912.
- Acetyl-CoA + Maltose → CoA + Acetyl-maltose in the cytosol. Acetyl-CoA:maltose O-acetyltransferase (EC 2.3.1.79), encoded by 152331_._29_._peg_._1133 or 152331_._29_._peg_._2375.
- H2O + Ala-Leu → L-Alanine + L-Leucine in the cytosol. aminopeptidase (EC 3.4.13.18), encoded by 152331_._29_._peg_._1211.
- 24 CDPglycerol + Diglucosyl-1,2 diisotetradecanoylglycerol ⇌ 24 CMP + 24 H+ + Isotetradecanoyllipoteichoic acid (n=24), linked, unsubstituted in the cytosol. isotetradecanoyl-lipoteichoic acid synthesis (n=24), linked, unsubstituted (EC 2.7.8.12), encoded by 152331_._29_._peg_._2154.
- 24 ATP + 24 D-Alanine + Isotetradecanoyllipoteichoic acid (n=24), linked, unsubstituted → 24 PPi + 24 AMP + 48 H+ + Isotetradecanoyllipoteichoic acid (n=24), linked, D-alanine substituted in the cytosol. isotetradecanoyl-lipoteichoic acid synthesis (n=24), unlinked, D-alanine substituted, encoded by 152331_._29_._peg_._726.
- NAD + Secondary alcohol ⇌ NADH + H+ + Ketone in the cytosol. Secondary_alcohol:NAD+ oxidoreductase (EC 1.1.1.1), encoded by 152331_._29_._peg_._1077 or 152331_._29_._peg_._1450 or 152331_._29_._peg_._1847 or 152331_._29_._peg_._1976 or 152331_._29_._peg_._2352.
- → Protein biosynthesis in the cytosol. Protein biosynthesis, encoded by (152331_._29_._peg_._1777 or 152331_._29_._peg_._1993 or 152331_._29_._peg_._495) and (152331_._29_._peg_._2159 or 152331_._29_._peg_._740) and 152331_._29_._peg_._116 and 152331_._29_._peg_._1505 and 152331_._29_._peg_._1511 and 152331_._29_._peg_._1512 and 152331_._29_._peg_._1514 and 152331_._29_._peg_._1515 and 152331_._29_._peg_._1516 and 152331_._29_._peg_._1517 and 152331_._29_._peg_._1518 and 152331_._29_._peg_._1519 and 152331_._29_._peg_._1520 and 152331_._29_._peg_._1521 and 152331_._29_._peg_._1522 and 152331_._29_._peg_._1523 and 152331_._29_._peg_._1524 and 152331_._29_._peg_._1525 and 152331_._29_._peg_._1526 and 152331_._29_._peg_._1527 and 152331_._29_._peg_._1528 and 152331_._29_._peg_._1529 and 152331_._29_._peg_._1530 and 152331_._29_._peg_._1531 and 152331_._29_._peg_._1532 and 152331_._29_._peg_._1533 and 152331_._29_._peg_._1537 and 152331_._29_._peg_._1538 and 152331_._29_._peg_._1540 and 152331_._29_._peg_._1545 and 152331_._29_._peg_._1546 and 152331_._29_._peg_._1555 and 152331_._29_._peg_._1556 and 152331_._29_._peg_._1557 and 152331_._29_._peg_._1638 and 152331_._29_._peg_._1644 and 152331_._29_._peg_._1663 and 152331_._29_._peg_._1682 and 152331_._29_._peg_._1687 and 152331_._29_._peg_._1771 and 152331_._29_._peg_._1772 and 152331_._29_._peg_._1782 and 152331_._29_._peg_._1783 and 152331_._29_._peg_._1900 and 152331_._29_._peg_._1937 and 152331_._29_._peg_._1962 and 152331_._29_._peg_._1964 and 152331_._29_._peg_._1965 and 152331_._29_._peg_._1985 and 152331_._29_._peg_._1986 and 152331_._29_._peg_._2010 and 152331_._29_._peg_._2012 and 152331_._29_._peg_._2028 and 152331_._29_._peg_._2035 and 152331_._29_._peg_._2046 and 152331_._29_._peg_._2050 and 152331_._29_._peg_._2090 and 152331_._29_._peg_._2143 and 152331_._29_._peg_._2144 and 152331_._29_._peg_._2151 and 152331_._29_._peg_._2158 and 152331_._29_._peg_._2193 and 152331_._29_._peg_._2236 and 152331_._29_._peg_._2265 and 152331_._29_._peg_._2271 and 152331_._29_._peg_._24 and 152331_._29_._peg_._25 and 152331_._29_._peg_._77 and 152331_._29_._peg_._847 and 152331_._29_._peg_._852 and 152331_._29_._peg_._854 and 152331_._29_._peg_._864 and 152331_._29_._peg_._946.
- ATP + 1,2-Diisohexadecanoyl-sn-glycerol ⇌ ADP + 1,2-diisohexadecanoyl-sn-glycerol 3-phosphate in the cytosol. isohexadecanoyl-Diacylglycerol kinase (EC 2.7.1.107), encoded by 152331_._29_._peg_._2147.
- CTP + 1,2-diisohexadecanoyl-sn-glycerol 3-phosphate ⇌ PPi + H+ + CDP-1,2-diisohexadecanoylglycerol in the cytosol. isohexadecanoyl-phosphatidate cytidylyltransferase (EC 2.7.7.41), encoded by 152331_._29_._peg_._2187.
- 5 H2O + Dextrin → 6 D-Glucose in the cytosol. Maltodextrin glucosidase (dextrin), encoded by 152331_._29_._peg_._1415.
- UDP-glucosamine ⇌ UDP-galactosamine in the cytosol. UDPglucosamine 4-epimerase (EC 5.1.3.16), encoded by 152331_._29_._peg_._1787.
- H2O + Arbutin-6P ⇌ D-glucose-6-phosphate + Quinol in the cytosol. Arbutin 6-phosphate glucohydrolase (EC 3.2.1.86), encoded by 152331_._29_._peg_._266 or 152331_._29_._peg_._267.
- Phosphate + Trehalose 6-phosphate ⇌ D-glucose-6-phosphate + beta-D-Glucose 1-phosphate in the cytosol. trehalose 6-phosphate:phosphate b-D-glucosyltransferase (EC 2.4.1.216), encoded by 152331_._29_._peg_._1913.
- H2O + Salicin-6P → D-glucose-6-phosphate + Saligenin in the cytosol. 6-phospho-beta-glucosidase, encoded by 152331_._29_._peg_._266 or 152331_._29_._peg_._267.
- ATP + Phycite ⇌ ADP + D-Erythritol 4-phosphate in the cytosol. ATP:erythritol 4-phosphotransferase (EC 2.7.1.27), encoded by 152331_._29_._peg_._2100 or 152331_._29_._peg_._289.
- hexadecanoyl-acp + Malonyl-acyl-carrierprotein- → CO2 + ACP + 3-Oxooctodecanoyl-ACP in the cytosol. 3-Oxooctodecanoyl-ACP:malonyl-[acyl-carrier-protein] C-acyltransferase (decarboxylating) (EC 2.3.1.0), encoded by 152331_._29_._peg_._1572 and 152331_._29_._peg_._1576.
- H2O + 5-Hydroxyisourate → CO2 + H+ + (R)-Allantoin in the cytosol. rxn04132, no gene assigned.
- L-Lactate + Menaquinone 8 → Pyruvate + Menaquinol 8 in the cytosol. L-Lactate dehydrogenase (menaquinone) (EC 1.1.2.3), encoded by 152331_._29_._peg_._1675 or 152331_._29_._peg_._541 or 152331_._29_._peg_._544.
- ATP + Viomycin ⇌ ADP + H+ + O-Phosphoviomycin in the cytosol. ATP:viomycin O-phosphotransferase (EC 2.7.1.103), encoded by 152331_._29_._peg_._2147.
- ATP + 1,2-Dianteisopentadecanoyl-sn-glycerol ⇌ ADP + 1,2-dianteisopentadecanoyl-sn-glycerol 3-phosphate in the cytosol. anteisopentadecanoyl-Diacylglycerol kinase (EC 2.7.1.107), encoded by 152331_._29_._peg_._2147.
- CTP + 1,2-dianteisopentadecanoyl-sn-glycerol 3-phosphate ⇌ PPi + H+ + CDP-1,2-dianteisopentadecanoylglycerol in the cytosol. anteisopentadecanoyl-phosphatidate cytidylyltransferase (EC 2.7.7.41), encoded by 152331_._29_._peg_._2187.
- 24 CDPglycerol + Diglucosyl-1,2 dianteisopentadecanoylglycerol ⇌ 24 CMP + 24 H+ + Anteisopentadecanoyllipoteichoic acid (n=24), linked, unsubstituted in the cytosol. anteisopentadecanoyl-lipoteichoic acid synthesis (n=24), linked, unsubstituted (EC 2.7.8.12), encoded by 152331_._29_._peg_._2154.
- 24 ATP + 24 D-Alanine + Anteisopentadecanoyllipoteichoic acid (n=24), linked, unsubstituted → 24 PPi + 24 AMP + 47 H+ + Anteisopentadecanoyllipoteichoic acid (n=24), linked, D-alanine substituted in the cytosol. anteisopentadecanoyl-lipoteichoic acid synthesis (n=24), unlinked, D-alanine substituted, encoded by 152331_._29_._peg_._726.
- ATP + Protein histidine ⇌ ADP + H+ + Protein N-pros-phosphohistidine in the cytosol. ATP:protein-L-histidine N(pi)-phosphotransferase (EC 2.7.13.1), encoded by 152331_._29_._peg_._1128 or 152331_._29_._peg_._2211.
- CMP-N-acetylneuraminate + GM2 ⇌ CMP + H+ + GD2 in the cytosol. rxn06750 (EC 2.4.99.8), encoded by 152331_._29_._peg_._2019.
- NADH + H+ + 4-methyl-trans-pent-2-enoyl-ACP → NAD + 4-methyl-pentanoyl-ACP in the cytosol. 4-methyl-trans-pent-2-enoyl-ACP:NAD+ oxidoreductase (A-specific) (EC 1.3.1.0), encoded by 152331_._29_._peg_._1582.
- Malonyl-acyl-carrierprotein- + 4-methyl-pentanoyl-ACP → CO2 + ACP + 6-methyl-3-oxo-heptanoyl-ACP in the cytosol. 4-methyl-pentanoyl-ACP:malonyl-[acyl-carrier-protein] C-acyltransferase (decarboxylating) (EC 2.3.1.0), encoded by 152331_._29_._peg_._1572 and 152331_._29_._peg_._1576.
- NADH + H+ + 12-methyl-trans-tridec-2-enoyl-ACP → NAD + 12-methyl-tridecanoyl-ACP in the cytosol. 12-methyl-trans-tridec-2-enoyl-ACP:NAD+ oxidoreductase (A-specific) (EC 1.3.1.0), encoded by 152331_._29_._peg_._1582.
- Malonyl-acyl-carrierprotein- + 12-methyl-tridecanoyl-ACP → CO2 + ACP + 14-methyl-3-oxo-pentadecanoyl-ACP in the cytosol. 12-methyl-tridecanoyl-ACP:malonyl-[acyl-carrier-protein] C-acyltransferase (decarboxylating) (EC 2.3.1.0), encoded by 152331_._29_._peg_._1572 and 152331_._29_._peg_._1576.
- Protein serine ⇌ [Protein]-D-serine in the cytosol. [Protein]-L-serine epimerase (EC 5.1.1.16), encoded by 152331_._29_._peg_._2227.
- ADP + ribose-5-phosphate ⇌ Phosphate + ADPribose in the cytosol. ADP:D-ribose-5-phosphate adenylyltransferase (EC 2.7.7.35), encoded by 152331_._29_._peg_._1606.
- 24 CDPglycerol + Diglucosyl-1,2 diisopentadecanoylglycerol ⇌ 24 CMP + 24 H+ + Isopentadecanoyllipoteichoic acid (n=24), linked, unsubstituted in the cytosol. isopentadecanoyl-lipoteichoic acid synthesis (n=24), linked, unsubstituted (EC 2.7.8.12), encoded by 152331_._29_._peg_._2154.
- 24 ATP + 24 D-Alanine + Isopentadecanoyllipoteichoic acid (n=24), linked, unsubstituted → 24 PPi + 24 AMP + 48 H+ + Isopentadecanoyllipoteichoic acid (n=24), linked, D-alanine substituted in the cytosol. isopentadecanoyl-lipoteichoic acid synthesis (n=24), unlinked, D-alanine substituted, encoded by 152331_._29_._peg_._726.
- CMP-N-acetylneuraminate + alpha-N-Acetylneuraminyl-2,3-beta-D-galactosyl-R ⇌ CMP + H+ + alpha-N-Acetylneuraminyl-2,8-alpha-N-acetylneuraminyl-2,3-beta-D- galactosyl-R in the cytosol. CMP-N-acetylneuraminate:alpha-N-acetylneuraminyl-2,3-beta-D-galactoside alpha-2,8-N-acetylneuraminyltransferase (EC 2.4.99.8), encoded by 152331_._29_._peg_._2019.
- 3-Lysolecithin ⇌ 2-Lysolecithin in the cytosol. Lysolecithin 2,3-acylmutase (EC 5.4.1.1), encoded by 152331_._29_._peg_._1873.
- NAD + 3-Hydroxyisobutyrate ⇌ NADH + H+ + 3-Oxo-2-methylpropanoate in the cytosol. 3-Hydroxy-2-methylpropanoate:NAD+ oxidoreductase (EC 1.1.1.31), encoded by 152331_._29_._peg_._1743 or 152331_._29_._peg_._828 or 152331_._29_._peg_._937.
- NAD + Dihydrolipoamide ⇌ NADH + H+ + Lipoamide in the cytosol. Dihydrolipoamide:NAD+ oxidoreductase (EC 1.8.1.4), encoded by 152331_._29_._peg_._38.
- ATP + 1,2-Diacyl-sn-glycerol didodecanoyl ⇌ ADP + 1,2-didodecanoyl-sn-glycerol 3-phosphate in the cytosol. diacylglycerol kinase (n-C12:0) (EC 2.7.1.107), encoded by 152331_._29_._peg_._2147.
- CTP + 1,2-didodecanoyl-sn-glycerol 3-phosphate ⇌ PPi + H+ + CDP-1,2-didodecanoylglycerol in the cytosol. CDP-diacylglycerol synthetase (n-C12:0) (EC 2.7.7.41), encoded by 152331_._29_._peg_._2187.
- H2O + cellobiose 6-phoshate → D-Glucose + D-glucose-6-phosphate in the cytosol. 6-phospho-beta-D-glucosyl-(1->4)-D-glucose 6-phosphoglucohydrolase (EC 3.2.1.86), encoded by (152331_._29_._peg_._266 or 152331_._29_._peg_._267) or (152331_._29_._peg_._266 or 152331_._29_._peg_._267).
- NADH + H+ + 8-methyl-trans-non-2-enoyl-ACP → NAD + 8-methyl-nonanoyl-ACP in the cytosol. 8-methyl-trans-non-2-enoyl-ACP:NAD+ oxidoreductase (A-specific) (EC 1.3.1.0), encoded by 152331_._29_._peg_._1582.
- Malonyl-acyl-carrierprotein- + 8-methyl-nonanoyl-ACP → CO2 + ACP + 10-methyl-3-oxo-undecanoyl-ACP in the cytosol. 8-methyl-nonanoyl-ACP:malonyl-[acyl-carrier-protein] C-acyltransferase (decarboxylating) (EC 2.3.1.0), encoded by 152331_._29_._peg_._1572 and 152331_._29_._peg_._1576.
- 24 CDPglycerol + Diglucosyl-1,2 dimyristoylglycerol ⇌ 24 CMP + 24 H+ + Myristoyllipoteichoic acid (n=24), linked, unsubstituted in the cytosol. myristoyl-lipoteichoic acid synthesis (n=24), linked, unsubstituted (EC 2.7.8.12), encoded by 152331_._29_._peg_._2154.
- 24 ATP + 24 D-Alanine + Myristoyllipoteichoic acid (n=24), linked, unsubstituted → 24 PPi + 24 AMP + 50 H+ + Myristoyllipoteichoic acid (n=24), linked, D-alanine substituted in the cytosol. myristoyl-lipoteichoic acid synthesis (n=24), unlinked, D-alanine substituted, encoded by 152331_._29_._peg_._726.
- ATP + NH3 + Undecaprenyl-diphospho-N-acetylmuramoyl--N-acetylglucosamine-L-ala-D-glu-meso-2-6-diaminopimeloyl-D-ala-D-ala → ADP + Phosphate + H+ + Undecaprenyl-diphospho-N-acetylmuramoyl-(N-acetylglucosamine)-L-alanyl-D-glutaminyl-meso-2,6-diaminopimeloyl-D-alanyl-D-alanine in the cytosol. Undecaprenyl-diphospho-N-acetylmuramoyl-(N-acetylglucosamine)- (EC 6.3.1.2), encoded by 152331_._29_._peg_._2003.
- 45 CDPglycerol + N-Acetyl-beta-D-mannosaminyl-1,4-N-acetyl-D- glucosaminyldiphosphoundecaprenol ⇌ 45 CMP + 45 H+ + Prenol-45n teichoic acid in the cytosol. CDP-glycerol:poly(glycerophosphate) glycerophosphotransferase (EC 2.7.8.12), encoded by 152331_._29_._peg_._2154 and 152331_._29_._peg_._2156.
- 45 ATP + 45 D-Alanine + Prenol-45n teichoic acid → 45 PPi + 45 AMP + 90 H+ + Prenol-45n teichoic acid-alanine substituted in the cytosol. D-alanine-poly(phosphoribitol) ligase (EC 6.1.1.13), encoded by 152331_._29_._peg_._726 and 152331_._29_._peg_._728 and 152331_._29_._peg_._729.
- 45 UDP-glucose + Prenol-45n teichoic acid → 45 UDP + Prenol-45n teichoic acid-glucose substituted in the cytosol. Poly(glycerol-phosphate) alpha-glucosyltransferase (EC 2.4.1.52), no gene assigned.
- AMP + Triphosphate ⇌ ADP + PPi in the cytosol. adenylate kinase (Inorganic triphosphate), encoded by 152331_._29_._peg_._1535.
- H2O + 5-Hydroxyisourate → CO2 + H+ + Allantoin in the cytosol. rxn04133, no gene assigned.
- H2O + Allantoin ⇌ Allantoate in the cytosol. Allantoin amidohydrolase (EC 3.5.2.5), encoded by 152331_._29_._peg_._1163.
- 24 CDPglycerol + Diglucosyl-1,2 dipalmitoylglycerol ⇌ 24 CMP + 24 H+ + Palmitoyllipoteichoic acid (n=24), linked, unsubstituted in the cytosol. palmitoyl-lipoteichoic acid synthesis (n=24), linked, unsubstituted (EC 2.7.8.12), encoded by 152331_._29_._peg_._2154.
- 24 ATP + 24 D-Alanine + Palmitoyllipoteichoic acid (n=24), linked, unsubstituted → 24 PPi + 24 AMP + 48 H+ + Palmitoyllipoteichoic acid (n=24), linked, D-alanine substituted in the cytosol. palmitoyl-lipoteichoic acid synthesis (n=24), unlinked, D-alanine substituted, encoded by 152331_._29_._peg_._726.
- H2O + Acetamide → NH3 + Acetate in the cytosol. Acetamide amidohydrolase (EC 3.5.1.4), encoded by 152331_._29_._peg_._1024.
- H2O2 + trdrd → 2 H2O + trdox in the cytosol. hydrogen peroxide reductase (thioredoxin) (EC 1.11.1.-), encoded by Thioredoxin or Thioredoxin.
- ATP + D-Arabinose ⇌ ADP + H+ + D-Arabinose5-phosphate in the cytosol. ATP:D-arabinose 5-phosphotransferase (EC 2.7.1.54), encoded by 152331_._29_._peg_._758.
- NADH + H+ + trans-Octodec-2-enoyl-ACP → NAD + Octodecanoyl-ACP in the cytosol. trans-Octodec-2-enoyl-ACP:NAD+ oxidoreductase (A-specific) (EC 1.3.1.0), encoded by 152331_._29_._peg_._1582.
- ATP + 1,2-Diisotetradecanoyl-sn-glycerol ⇌ ADP + 1,2-diisotetradecanoyl-sn-glycerol 3-phosphate in the cytosol. isotetradecanoyl-Diacylglycerol kinase (EC 2.7.1.107), encoded by 152331_._29_._peg_._2147.
- CTP + 1,2-diisotetradecanoyl-sn-glycerol 3-phosphate ⇌ PPi + H+ + CDP-1,2-diisotetradecanoylglycerol in the cytosol. isotetradecanoyl-phosphatidate cytidylyltransferase (EC 2.7.7.41), encoded by 152331_._29_._peg_._2187.
- ATP + 1,2-Diacyl-sn-glycerol ditetradecanoyl ⇌ ADP + 1,2-ditetradecanoyl-sn-glycerol 3-phosphate in the cytosol. diacylglycerol kinase (n-C14:0) (EC 2.7.1.107), encoded by 152331_._29_._peg_._2147.
- CTP + 1,2-ditetradecanoyl-sn-glycerol 3-phosphate ⇌ PPi + H+ + CDP-1,2-ditetradecanoylglycerol in the cytosol. CDP-diacylglycerol synthetase (n-C14:0) (EC 2.7.7.41), encoded by 152331_._29_._peg_._2187.
- 2-Dehydropantoate ⇌ Formaldehyde + 3-Methyl-2-oxobutanoate in the cytosol. 2-dehydropantoate formaldehyde-lyase (3-methyl-2-oxobutanoate-forming) (EC 2.1.2.11, 4.1.2.12), encoded by 152331_._29_._peg_._432.
- NAD + Formaldehyde + Mycothiol ⇌ NADH + H+ + S-Formylmycothiol in the cytosol. formaldehyde:NAD+ oxidoreductase (mycothiol-formylating) (EC 1.2.1.-, 1.2.1.66), encoded by 152331_._29_._peg_._1252.
- ATP + 1,2-Diacyl-sn-glycerol dihexadec-9-enoyl ⇌ ADP + 1,2-dihexadec-9-enoyl-sn-glycerol 3-phosphate in the cytosol. diacylglycerol kinase (n-C16:1) (EC 2.7.1.107), encoded by 152331_._29_._peg_._2147.
- CTP + 1,2-dihexadec-9-enoyl-sn-glycerol 3-phosphate ⇌ PPi + H+ + CDP-1,2-dihexadec-9-enoylglycerol in the cytosol. CDP-diacylglycerol synthetase (n-C16:1) (EC 2.7.7.41), encoded by 152331_._29_._peg_._2187.
- UDP-glucose + 1,2-Dianteisoheptadecanoyl-sn-glycerol → UDP + Monoglucosyl-1,2 dianteisoheptadecanoylglycerol in the cytosol. anteisoheptadecanoyl-UDP-glucosyltransferase (monoglucosyl), no gene assigned.
- UDP-glucose + Monoglucosyl-1,2 dianteisoheptadecanoylglycerol → UDP + Diglucosyl-1,2 dianteisoheptadecanoylglycerol in the cytosol. anteisoheptadecanoyl-UDP-glucosyltransferase (diglucosyl), no gene assigned.
- 24 CDPglycerol + Diglucosyl-1,2 dianteisoheptadecanoylglycerol ⇌ 24 CMP + 24 H+ + Anteisoheptadecanoyllipoteichoic acid (n=24), linked, unsubstituted in the cytosol. anteisoheptadecanoyl-lipoteichoic acid synthesis (n=24), linked, unsubstituted (EC 2.7.8.12), encoded by 152331_._29_._peg_._2154.
- 24 ATP + 24 D-Alanine + Anteisoheptadecanoyllipoteichoic acid (n=24), linked, unsubstituted → 24 PPi + 24 AMP + 48 H+ + Anteisoheptadecanoyllipoteichoic acid (n=24), linked, D-alanine substituted in the cytosol. anteisoheptadecanoyl-lipoteichoic acid synthesis (n=24), unlinked, D-alanine substituted, encoded by 152331_._29_._peg_._726.
- 24 UDP-glucose + Anteisoheptadecanoyllipoteichoic acid (n=24), linked, unsubstituted → 24 UDP + Anteisoheptadecanoyllipoteichoic acid (n=24), linked, glucose substituted in the cytosol. anteisoheptadecanoyl-lipoteichoic acid synthesis (n=24), linked, glucose substituted (EC 2.4.1.52), no gene assigned.
- 24 UDP-N-acetylglucosamine + Anteisoheptadecanoyllipoteichoic acid (n=24), linked, unsubstituted → 24 UDP + Anteisoheptadecanoyllipoteichoic acid (n=24), linked, N-acetyl-D-glucosamine in the cytosol. anteisoheptadecanoyl-lipoteichoic acid synthesis (n=24), linked, N-acetylglucosamine substituted (EC 2.7.8.-), no gene assigned.
- H2O + 30 UDP-glucose + 30 UDP-N-acetyl-D-galactosamine → 30 UDP + 30 H+ + 30 UMP + tcam in the cytosol. TECA4S, no gene assigned.
- Isopentenyldiphosphate + all-trans-Hexaprenyl diphosphate → PPi + H+ + all-trans-Heptaprenyl diphosphate in the cytosol. trans-hexaprenyltranstransferase (EC 2.5.1.-, 2.5.1.30), no gene assigned.
- Isopentenyldiphosphate + all-trans-Heptaprenyl diphosphate → PPi + H+ + Farnesylfarnesylgeraniol in the cytosol. rxn12008 (EC 2.5.1.-), no gene assigned.
- O2 + 2-Octaprenyl-6-methoxyphenol → H2O + 2-Octaprenyl-6-methoxy-1,4-benzoquinone in the cytosol. 2-octaprenyl-6-methoxyphenol hydroxylase, no gene assigned.
- UDP-glucose + 1,2-Diacyl-sn-glycerol dioctadecanoyl → UDP + Monoglucosyl-1,2 distearoylglycerol in the cytosol. stearoyl-UDP-glucosyltransferase (monoglucosyl), no gene assigned.
- UDP-glucose + Monoglucosyl-1,2 distearoylglycerol → UDP + Diglucosyl-1,2 distearoylglycerol in the cytosol. stearoyl-UDP-glucosyltransferase (diglucosyl), no gene assigned.
- 24 CDPglycerol + Diglucosyl-1,2 distearoylglycerol ⇌ 24 CMP + 24 H+ + Stearoyllipoteichoic acid (n=24), linked, unsubstituted in the cytosol. stearoyl-lipoteichoic acid synthesis (n=24), linked, unsubstituted (EC 2.7.8.12), encoded by 152331_._29_._peg_._2154.
- 24 ATP + 24 D-Alanine + Stearoyllipoteichoic acid (n=24), linked, unsubstituted → 24 PPi + 24 AMP + 48 H+ + Stearoyllipoteichoic acid (n=24), linked, D-alanine substituted in the cytosol. stearoyl-lipoteichoic acid synthesis (n=24), unlinked, D-alanine substituted, encoded by 152331_._29_._peg_._726.
- 24 UDP-N-acetylglucosamine + Stearoyllipoteichoic acid (n=24), linked, unsubstituted → 24 UDP + Stearoyllipoteichoic acid (n=24), linked, N-acetyl-D-glucosamine in the cytosol. stearoyl-lipoteichoic acid synthesis (n=24), linked, N-acetylglucosamine substituted (EC 2.7.8.-), no gene assigned.
- 24 UDP-glucose + Stearoyllipoteichoic acid (n=24), linked, unsubstituted → 24 UDP + Stearoyllipoteichoic acid (n=24), linked, glucose substituted in the cytosol. stearoyl-lipoteichoic acid synthesis (n=24), linked, glucose substituted (EC 2.4.1.52), no gene assigned.
- H+ + ocdca + Glycerophosphoglycerol → H2O + 1-Acyl-sn-glycero-3-phosphoglycerol octadecanoyl in the cytosol. Lysophospholipase L1 (2-acylglycerophosphoglycerol, n-C18:0) (periplasm) (EC 3.1.1.5), no gene assigned.
- H+ + ocdca + 1-Acyl-sn-glycero-3-phosphoglycerol octadecanoyl → H2O + Phosphatidylglycerol dioctadecanoyl in the cytosol. Phospholipase A2 (phosphatidylglycerol, n-C18:0) (periplasm) (EC 3.1.1.4), no gene assigned.
- 2 Phosphatidylglycerol dioctadecanoyl → Glycerol + Stearoylcardiolipin (B. subtilis) in the cytosol. stearoyl-cardiolipin synthase, no gene assigned.
- O2 + 2 2-Octaprenylphenol → 2 2-Octaprenyl-6-hydroxyphenol in the cytosol. 2-octaprenylphenol hydroxylase, no gene assigned.
- UDP-glucose + 1,2-Diisoheptadecanoyl-sn-glycerol → UDP + Monoglucosyl-1,2 diisoheptadecanoylglycerol in the cytosol. isoheptadecanoyl-UDP-glucosyltransferase (monoglucosyl), no gene assigned.
- UDP-glucose + Monoglucosyl-1,2 diisoheptadecanoylglycerol → UDP + Diglucosyl-1,2 diisoheptadecanoylglycerol in the cytosol. isoheptadecanoyl-UDP-glucosyltransferase (diglucosyl), no gene assigned.
- 24 CDPglycerol + Diglucosyl-1,2 diisoheptadecanoylglycerol ⇌ 24 CMP + 24 H+ + Isoheptadecanoyllipoteichoic acid (n=24), linked, unsubstituted in the cytosol. isoheptadecanoyl-lipoteichoic acid synthesis (n=24), linked, unsubstituted (EC 2.7.8.12), encoded by 152331_._29_._peg_._2154.
- 24 ATP + 24 D-Alanine + Isoheptadecanoyllipoteichoic acid (n=24), linked, unsubstituted → 24 PPi + 24 AMP + 48 H+ + Isoheptadecanoyllipoteichoic acid (n=24), linked, D-alanine substituted in the cytosol. isoheptadecanoyl-lipoteichoic acid synthesis (n=24), unlinked, D-alanine substituted, encoded by 152331_._29_._peg_._726.
- 24 UDP-N-acetylglucosamine + Isoheptadecanoyllipoteichoic acid (n=24), linked, unsubstituted → 24 UDP + Isoheptadecanoyllipoteichoic acid (n=24), linked, N-acetyl-D-glucosamine in the cytosol. isoheptadecanoyl-lipoteichoic acid synthesis (n=24), linked, N-acetylglucosamine substituted (EC 2.7.8.-), no gene assigned.
- 24 UDP-glucose + Isoheptadecanoyllipoteichoic acid (n=24), linked, unsubstituted → 24 UDP + Isoheptadecanoyllipoteichoic acid (n=24), linked, glucose substituted in the cytosol. isoheptadecanoyl-lipoteichoic acid synthesis (n=24), linked, glucose substituted (EC 2.4.1.52), no gene assigned.
- H2O + Adenosine 3-5-bisphosphate → Phosphate + AMP in the cytosol. Adenosine 3',5'-bisphosphate 3'-phosphohydrolase (EC 3.1.3.7), no gene assigned.
- H+ + Glycerophosphoethanolamine + ocdca → H2O + 2-Acyl-sn-glycero-3-phosphoethanolamine (n-C18:0) in the cytosol. Lysophospholipase L2 (2-acylglycerophosphoethanolamine, n-C18:0) (EC 3.1.1.5), no gene assigned.
- H+ + ocdca + 2-Acyl-sn-glycero-3-phosphoethanolamine (n-C18:0) → H2O + phosphatidylethanolamine dioctadecanoyl in the cytosol. Phospholipase A1 (phosphatidylethanolamine, n-C18:0) (periplasm) (EC 3.1.1.32), no gene assigned.
- S-Adenosyl-L-methionine + Tetrahydropteroyltri-L-glutamate → S-Adenosyl-homocysteine + H+ + 5-Methyltetrahydropteroyltri-L-glutamate in the cytosol. Methyltransferase (EC 2.1.1.-), encoded by 152331_._29_._peg_._479.
- S-Adenosyl-L-methionine + Phospholipid olefinic fatty acid ⇌ S-Adenosyl-homocysteine + H+ + Phospholipid methylene fatty acid in the cytosol. S-Adenosyl-L-methionine:unsaturated-phospholipid methyltransferase (methenylating) (EC 2.1.1.16), encoded by 152331_._29_._peg_._538.
- S-Adenosyl-homocysteine + H+ + Menaquinone 7 → S-Adenosyl-L-methionine + 2dmmq7 in the cytosol. S-adenosylmethione:2-demthylmenaquinone methyltransferase (menaquinone 7), no gene assigned.
- NADH + CO2 + PPi + H+ + 2dmmq7 → NAD + 1-4-Dihydroxy-2-naphthoate + all-trans-Heptaprenyl diphosphate in the cytosol. 1,4-dihydroxy-2-naphthoate octaprenyltransferase, no gene assigned.
- ATP + H2CO3 + Holo-[carboxylase] ⇌ ADP + Phosphate + H+ + Carboxybiotin-carboxyl-carrier protein in the cytosol. biotin-carboxyl-carrier-protein:carbon-dioxide ligase (ADP-forming) (EC 6.3.4.14), encoded by 152331_._29_._peg_._1577 and 152331_._29_._peg_._1579.
- Acetyl-CoA + Carboxybiotin-carboxyl-carrier protein → Malonyl-CoA + Holo-[carboxylase] in the cytosol. Acetyl-CoA:carbon-dioxide ligase (ADP-forming) (EC 6.4.1.2), encoded by 152331_._29_._peg_._1580 and 152331_._29_._peg_._1581.